Cardiolipin Biosynthesis CL(20:2(11Z,14Z)/20:2(11Z,14Z)/16:1(9Z)/22:6(4Z,7Z,10Z,13Z,16Z,19Z)) (SMP0246649)

Organism: Homo sapiens
Category: Metabolite Pathway / Metabolic

Summary
Cardiolipin (CL) is an important component of the inner mitochondrial membrane where it constitutes about 20% of the total lipid composition. It is essential for the optimal function of numerous enzymes that are involved in mitochondrial energy metabolism (Wikipedia). Cardiolipin biosynthesis occurs mainly in the mitochondria, but there also exists an alternative synthesis route for CDP-diacylglycerol that takes place in the endoplasmic reticulum. This second route may supplement this pathway. All membrane-localized enzymes are coloured dark green in the image. First, dihydroxyacetone phosphate (or glycerone phosphate) from glycolysis is used by the cytosolic enzyme glycerol-3-phosphate dehydrogenase [NAD(+)] to synthesize sn-glycerol 3-phosphate. Second, the mitochondrial outer membrane enzyme glycerol-3-phosphate acyltransferase esterifies an acyl-group to the sn-1 position of sn-glycerol 3-phosphate to form 1-acyl-sn-glycerol 3-phosphate (lysophosphatidic acid or LPA). Third, the enzyme 1-acyl-sn-glycerol-3-phosphate acyltransferase converts LPA into phosphatidic acid (PA or 1,2-diacyl-sn-glycerol 3-phosphate) by esterifying an acyl-group to the sn-2 position of the glycerol backbone. PA is then transferred to the inner mitochondrial membrane to continue cardiolipin synthesis. Fourth, magnesium-dependent phosphatidate cytidylyltransferase catalyzes the conversion of PA into CDP-diacylglycerol. Fifth, CDP-diacylglycerol--glycerol-3-phosphate 3-phosphatidyltransferase synthesizes phosphatidylglycerophosphate (PGP). Sixth, phosphatidylglycerophosphatase and protein-tyrosine phosphatase dephosphorylates PGP to form phosphatidylglycerol (PG). Last, cardiolipin synthase catalyzes the synthesis of cardiolipin by transferring a phosphatidyl group from a second CDP-diacylglycerol to PG. It requires a divalent metal cation cofactor.

Reactions among these elements
1. Dihydroxyacetone phosphate + NADH => Glycerol 3-phosphate + NAD; catalyst: Glycerol-3-phosphate dehydrogenase [NAD(+)], cytoplasmic (GPD1)
2. Eicosadienoyl-CoA + Glycerol 3-phosphate => Coenzyme A + LysoPA(20:2(11Z,14Z)/0:0); catalyst: Glycerol-3-phosphate acyltransferase (GPAM)
3. LysoPA(20:2(11Z,14Z)/0:0) + Eicosadienoyl-CoA => Coenzyme A + PA(20:2(11Z,14Z)/20:2(11Z,14Z)); catalyst: 1-Acyl-sn-glycerol-3-phosphate acyltransferase epsilon

Proteins
Glycerol-3-phosphate dehydrogenase [NAD(+)], cytoplasmic (GPD1, P21695); 1-Acyl-sn-glycerol-3-phosphate acyltransferase epsilon (AGPAT5, Q9NUQ2); Phosphatidate cytidylyltransferase 2 (CDS2, O95674); CDP-diacylglycerol--glycerol-3-phosphate 3-phosphatidyltransferase, mitochondrial (PGS1, Q32NB8); Phosphatidylglycerophosphatase and protein-tyrosine phosphatase 1 (PTPMT1, Q8WUK0); Cardiolipin synthase (CRLS1, Q9UJA2); Glycerol-3-phosphate acyltransferase

Genes in the diagram
GPAM

Metabolites
CDP-DG(16:1(9Z)/22:6(4Z,7Z,10Z,13Z,16Z,19Z)); Coenzyme A; Cytidine monophosphate; Cytidine triphosphate; Dihydroxyacetone phosphate; Eicosadienoyl-CoA; Glycerol 3-phosphate; Hydrogen Ion; LysoPA(20:2(11Z,14Z)/0:0); NAD; NADH; PA(20:2(11Z,14Z)/20:2(11Z,14Z)); PG(16:0/16:0); Phosphate; Pyrophosphate; Water

References
PMID 16678169, PMID 21173190, PMID 22409430, PMID 16460752, PMID 24549054, PMID 7772607, PMID 14702039, PMID 17974005